SRR9275506.asm1 (Gibbons-Lab/2021_microbiome_course_data): PEP-dependent transporter
Organism: an organism or community that the file does not name
3 reactions and 2 genes.
The model file names no subsystems; reactions are grouped by the subsystem or pathway that their identifiers have in BiGG, VMH, KEGG or MetaCyc, so a group may be only a fragment of its pathway.

reaction | equation | compartment | EC | gene rule | PMID
FUCpts | L-fuculose [extracellular space] + Phosphoenolpyruvate [cytosol] -> L-Fuculose 1-phosphate [cytosol] + Pyruvate [cytosol] | several | - | - | -
GLCADpts | Alpha D-glucose [extracellular space] + Phosphoenolpyruvate [cytosol] -> Alpha-D-glucose 6 phosphate [cytosol] + Pyruvate [cytosol] | several | - | k141_56_194 | -
D-sorbitol transport via PEP:Pyr PTS | Phosphoenolpyruvate [cytosol] + D-Sorbitol [extracellular space] -> Pyruvate [cytosol] + D-Sorbitol 6-phosphate [cytosol] | several | - | k141_20_6 | -

Genes: k141_56_194, k141_20_6